Model Exported from COBRA Toolbox (emilpaulitz/PCM): Lysine biosynthesis
Organism: an organism or community that the file does not name
8 reactions and 8 genes.

1. ATP:L-aspartate 4-phosphotransferase (R00480), EC 2.7.2.4
   Adenosine 5-triphosphate + Aspartate → Adenosine 5-diphosphate + Aspartyl-4-phosphate  (chloroplast)
   Genes: ATSus_1_1G37910 or ATSus_1_3G11080 or ATSus_1_4G26870 or ATSus_1_5G21060

2. L-Aspartate-4-semialdehyde:NADP+ oxidoreductase (phosphorylating) (R02291), EC 1.2.1.11
   NADP+ + Orthophosphate + Aspartate 4-semialdehyde ⇌ NADPH + H+, proton + Aspartyl-4-phosphate  (chloroplast)

3. L-Homoserine:NAD+ oxidoreductase (R01773), EC 1.1.1.3
   NAD+ + Homoserine ⇌ NADH + H+, proton + Aspartate 4-semialdehyde  (chloroplast)
   Genes: ATSus_1_1G37910 or ATSus_1_4G26870

4. L-homoserine:NADP+ oxidoreductase (R01775), EC 1.1.1.3
   NADP+ + Homoserine ⇌ NADPH + H+, proton + Aspartate 4-semialdehyde  (chloroplast)
   Genes: ATSus_1_1G37910 or ATSus_1_4G26870

5. 2,3,4,5-tetrahydrodipicolinate:NAD+ 4-oxidoreductase (R04198), EC 1.17.1.8
   H2O, water + NAD+ + 2,3,4,5-Tetrahydrodipicolinate ⇌ NADH + H+, proton + (2S,4S)-4-Hydroxy-2,3,4,5-tetrahydrodipicolinate  (chloroplast)
   Genes: ATSus_1_2G42980 or ATSus_1_3G55270

6. 2,3,4,5-tetrahydrodipicolinate:NADP+ 4-oxidoreductase (R04199), EC 1.17.1.8
   H2O, water + NADP+ + 2,3,4,5-Tetrahydrodipicolinate ⇌ NADPH + H+, proton + (2S,4S)-4-Hydroxy-2,3,4,5-tetrahydrodipicolinate  (chloroplast)
   Genes: ATSus_1_2G42980 or ATSus_1_3G55270

7. LL-2,6-diaminoheptanedioate:2-oxoglutarate aminotransferase (R07613), EC 2.6.1.83
   alpha-Ketoglutarate, 2-Oxoglutarate + Diaminopimelate ⇌ H2O, water + Glutamate + H+, proton + 2,3,4,5-Tetrahydrodipicolinate  (chloroplast)
   Genes: ATSus_1_4G40970

8. LL-2,6-Diaminoheptanedioate 2-epimerase (R02735), EC 5.1.1.7
   Diaminopimelate ⇌ meso-Diaminopimelate  (chloroplast)
   Genes: ATSus_1_3G49390

Genes: ATSus_1_1G37910, ATSus_1_3G11080, ATSus_1_4G26870, ATSus_1_5G21060, ATSus_1_3G49390, ATSus_1_2G42980, ATSus_1_3G55270, ATSus_1_4G40970